Amino sugar and nucleotide sugar metabolism in an organism or community that the file does not name
Subsystem of bin83.mdl (vicru93/Community-scale-metabolic-modelling-in-AD), a genome-scale metabolic model of an organism or community that the file does not name. It holds 4 reactions and 4 genes.
The model file names no subsystems; reactions are grouped by the subsystem or pathway that their identifiers have in BiGG, VMH, KEGG or MetaCyc, so a group may be only a fragment of its pathway.

- NADP + UDP-MurNAc ⇌ NADPH + H+ + UDP-N-acetylglucosamine enolpyruvate in the cytosol. UDP-N-acetylmuramate:NADP+ oxidoreductase (EC 1.1.1.158, 1.3.1.98), encoded by (bin83.fa_assembly.RAST.CDS.43 and bin83.fa_assembly.RAST.CDS.43_mRNA) or bin83.fa_assembly.RAST.CDS.43.
- UDP-N-acetylglucosamine + Phosphoenolpyruvate → Phosphate + UDP-N-acetylglucosamine enolpyruvate in the cytosol. Phosphoenolpyruvate:UDP-N-acetyl-D-glucosamine 1-carboxyvinyl-transferase (EC 2.5.1.7), encoded by bin83.fa_assembly.RAST.CDS.724 and bin83.fa_assembly.RAST.CDS.724_mRNA.
- Acetate + D-Glucosamine phosphate → H2O + N-Acetyl-D-glucosamine 6-phosphate in the cytosol. N-Acetyl-D-glucosamine-6-phosphate amidohydrolase (EC 3.5.1.25), no gene assigned.
- N-Acetyl-D-glucosamine 6-phosphate → N-Acetyl-D-glucosamine1-phosphate in the cytosol. N-Acetyl-D-glucosamine 1-phosphate 1,6-phosphomutase (EC 5.4.2.3), no gene assigned.

Genes: bin83.fa_assembly.RAST.CDS.43, bin83.fa_assembly.RAST.CDS.43_mRNA, bin83.fa_assembly.RAST.CDS.724, bin83.fa_assembly.RAST.CDS.724_mRNA